De Novo Triacylglycerol Biosynthesis TG(22:1(13Z)/22:5(4Z,7Z,10Z,13Z,16Z)/22:5(4Z,7Z,10Z,13Z,16Z)) (SMP0077052, PW078068)

Organism: Bos taurus
Category: Metabolite Pathway / Metabolic
Propagated by homology from SMP0023686

Summary
A triglyceride (TG, triacylglycerol, TAG, or triacylglyceride) is an ester derived from glycerol and three fatty acids. Triglycerides are the main constituents of body fat in humans and other animals, as well as vegetable fat. They are also present in the blood to enable the bidirectional transference of adipose fat and blood glucose from the liver, and are a major component of human skin oils (Wikipedia). De novo biosynthesis of triglycerides is also known as the phosphatidic acid pathway, and it is mainly associated with the liver and adipose tissue. All membrane-localized enzymes are coloured dark green in the image. First, dihydroxyacetone phosphate (or glycerone phosphate) from glycolysis is used by the cytosolic enzyme glycerol-3-phosphate dehydrogenase [NAD(+)] to synthesize sn-glycerol 3-phosphate. Second, the mitochondrial outer membrane enzyme glycerol-3-phosphate acyltransferase esterifies an acyl-group to the sn-1 position of sn-glycerol 3-phosphate to form 1-acyl-sn-glycerol 3-phosphate (lysophosphatidic acid or LPA). The next three steps are localized to the endoplasmic reticulum membrane. The enzyme 1-acyl-sn-glycerol-3-phosphate acyltransferase converts LPA into phosphatidic acid (1,2-diacyl-sn-glycerol 3-phosphate) by esterifying an acyl-group to the sn-2 position of the glycerol backbone. Next, magnesium-dependent phosphatidate phosphatase catalyzes the conversion of phosphatidic acid into diacylglycerol. Last, the enzyme diacylglycerol O-acyltransferase synthesizes triacylglycerol from diacylglycerol and a fatty acyl-CoA.

Steps
1. NADH + Dihydroxyacetone phosphate + Hydrogen Ion => NAD + Glycerol 3-phosphate; catalyst: Glycerol-3-phosphate dehydrogenase [NAD(+)], cytoplasmic (GPD1)
2. Glycerol 3-phosphate + Erucoyl-CoA => Coenzyme A + LPA(22:1(13Z)/0:0); catalyst: Dihydroxyacetone phosphate acyltransferase (GNPAT)
3. Transport: LPA(22:1(13Z)/0:0) [Mitochondrial Outer Membrane] => LPA(22:1(13Z)/0:0) [Endoplasmic Reticulum Membrane]
4. LPA(22:1(13Z)/0:0) + Osbondoyl-CoA => Coenzyme A + PA(22:1(13Z)/22:5(4Z,7Z,10Z,13Z,16Z)); catalyst: 1-acyl-sn-glycerol-3-phosphate acyltransferase alpha (AGPAT1)
5. Water + PA(22:1(13Z)/22:5(4Z,7Z,10Z,13Z,16Z)) => DG(22:1(13Z)/22:5(4Z,7Z,10Z,13Z,16Z)/0:0) + Phosphate; catalyst: Lipin 1 (LPIN1)
6. Osbondoyl-CoA + DG(22:1(13Z)/22:5(4Z,7Z,10Z,13Z,16Z)/0:0) => Coenzyme A + TG(22:1(13Z)/22:5(4Z,7Z,10Z,13Z,16Z)/22:5(4Z,7Z,10Z,13Z,16Z)); catalyst: Diacylglycerol O-acyltransferase 1 (DGAT1)

Linked pathways
Glycolysis via Dihydroxyacetone phosphate

Proteins
Glycerol-3-phosphate dehydrogenase [NAD(+)], cytoplasmic (GPD1, Q5EA88); Dihydroxyacetone phosphate acyltransferase (GNPAT, A4IF87); Lipin 1 (LPIN1, E1BPE8); Diacylglycerol O-acyltransferase 1 (DGAT1, Q8MK44); 1-acyl-sn-glycerol-3-phosphate acyltransferase alpha (AGPAT1, Q95JH2)

Metabolites
Coenzyme A; DG(22:1(13Z)/22:5(4Z,7Z,10Z,13Z,16Z)/0:0); Dihydroxyacetone phosphate; Erucoyl-CoA; Glycerol 3-phosphate; Hydrogen Ion; LPA(22:1(13Z)/0:0); NAD; NADH; Osbondoyl-CoA; PA(22:1(13Z)/22:5(4Z,7Z,10Z,13Z,16Z)); Phosphate; TG(22:1(13Z)/22:5(4Z,7Z,10Z,13Z,16Z)/22:5(4Z,7Z,10Z,13Z,16Z)); Water

References
PMID 8944226, PMID 16305752, PMID 11860120, PMID 19393038, PMID 11827942, PMID 12077321